AGORA2 Helicobacter pylori HP250BFiii: genome-scale metabolic model of Helicobacter pylori HP250BFiii (version 2.01)
AGORA2 reconstructs the metabolism of human-associated microbes: drafts from KBase/ModelSEED refined with the DEMETER pipeline (Heinken et al. 2023, PMID 36658342).

The model has 1295 reactions, 1328 metabolites and 610 genes. Metabolites by compartment: cytoplasm 1106, extracellular 111, periplasm 111.
Reactions are grouped by the subsystem they have in other AGORA2 strains.

Subsystems (reactions, genes):
- Transport, periplasmatic: 213, 0
- Glycerophospholipid metabolism: 148, 32
- Exchange/demand reaction: 126, 103
- Fatty acid synthesis: 99, 6
- Nucleotide interconversion: 57, 27
- Cell wall biosynthesis: 36, 26
- Lipopolysaccharide biosynthesis: 31, 21
- Folate metabolism: 25, 20
- Arginine and proline metabolism: 24, 31
- Glycolysis/gluconeogenesis: 22, 21
- Ubiquinone and other terpenoid-quinone biosynthesis: 19, 8
- Xenobiotics metabolism: 19, 12
- Pentose phosphate pathway: 19, 15
- Peptide metabolism: 18, 3
- NAD metabolism: 16, 12
- Citric acid cycle: 15, 17
- Glycine, serine, alanine, and threonine metabolism: 15, 17
- Terpenoid backbone biosynthesis: 14, 10
- Valine, leucine, and isoleucine metabolism: 13, 7
- Methionine and cysteine metabolism: 13, 11
- Lysine metabolism: 12, 16
- Vitamin B6 metabolism: 12, 13
- Tryptophan metabolism: 12, 18
- Miscellaneous: 12, 27
- Vitamin B2 metabolism: 12, 11
- Flavonoid, isoflavonoid, and polyphenol metabolism: 12, 7
- Pyrimidine catabolism: 11, 6
- Purine catabolism: 11, 7
- CoA synthesis: 11, 10
- Vitamin B12 metabolism: 10, 1
- Aminosugar metabolism: 10, 12
- Phenylalanine metabolism: 10, 12
- Fructose and mannose metabolism: 10, 12
- Pyruvate metabolism: 9, 19
- Fatty acid oxidation: 9, 7
- Alanine and aspartate metabolism: 9, 9
- Pyrimidine synthesis: 9, 11
- Glutathione metabolism: 8, 6
- Biotin metabolism: 8, 7
- Heme synthesis: 8, 8
- Propanoate metabolism: 7, 10
- Glutamate metabolism: 7, 8
- Thiamine metabolism: 7, 10
- Tyrosine metabolism: 6, 8
- Respiration: 6, 6
- Beta-alanine metabolism: 5, 5
- Pentose and glucuronate interconversions: 5, 6
- Urea cycle: 5, 8
- Purine synthesis: 4, 4
- Nucleotide sugar metabolism: 4, 3
- Phenylpropanoid biosynthesis: 4, 2
- Drug metabolism: 4, 2
- Cholesterol metabolism: 4, 3
- O-glycan degradation: 4, 1
- Sulfur metabolism: 4, 5
- Vitamin A metabolism: 4, 6
- Zeatin biosynthesis: 3, 3
- Aminobenzoate degradation: 3, 3
- Nucleotide salvage pathway: 3, 3
- N-glycan degradation: 3, 3
- Galactose metabolism: 3, 8
- Tetrahydrobiopterin metabolism: 3, 2
- Glyoxylate and dicarboxylate metabolism: 3, 2
- Histidine metabolism: 3, 4
- Inositol phosphate metabolism: 3, 4
- ROS detoxification: 3, 6
- Atrazine degradation: 2, 2
- Squalene and cholesterol synthesis: 2, 3
- Methane metabolism: 2, 1
- Bile acid metabolism: 2, 0
- tRNA Charging: 2, 3
- Selenoamino acid metabolism: 2, 2
- Taurine and hypotaurine metabolism: 2, 4
- Histone phosphorylation: 2, 4
- Limonene and pinene degradation: 2, 2
- Others: 2, 2
- Unassigned: 2, 1
- Ascorbate and aldarate metabolism: 1, 2
- Benzoate degradation: 1, 1
- Butanoate metabolism: 1, 2
- Carbon fixation pathways in prokaryotes: 1, 2
- Plant polysaccharide degradation: 1, 1
- Transport, extracellular: 1, 0
- C5-branched dibasic acid metabolism: 1, 2
- Geraniol degradation: 1, 2
- Sphingolipid metabolism: 1, 1
- Naphthalene degradation: 1, 1
- Cyanoamino acid metabolism: 1, 2
- Oxidative phosphorylation: 1, 2
- Isoquinoline alkaloid biosynthesis: 1, 1
- CoA catabolism: 1, 1
- Bile acid synthesis: 1, 3
- Reactions with no subsystem: 1, 0